One subsystem of AGORA2 Clostridium perfringens D str JGS1721, a genome-scale metabolic model of Clostridium perfringens D str JGS1721, version 2.01: 16 reactions and 24 genes.

reaction | equation | compartment | EC | gene rule | PMID
ATP:erythritol 4-phosphotransferase | ATP + Erythritol <=> ADP + D-Erythritol 4-phosphate | cytosol | - | WP_003462978.1 or CJD_RS02040 | -
D-Fructose 1-Phosphate D-Glyceraldehyde-3-Phosphate-Lyase | D-Fructose 1-phosphate <=> Dihydroxyacetone phosphate + D-Glyceraldehyde | cytosol | 4.1.2.13 | CJD_RS13365 | -
Triokinase | ATP + D-Glyceraldehyde => ADP + Glyceraldehyde 3-phosphate + proton | cytosol | 2.7.1.28 | CJD_RS05795 or WP_003474260.1 | -
Fructose-2, 6-Bisphosphate 2-Phosphatase | beta-D-fructofuranose 2,6-bisphosphate(4-) + Water => D-Fructose 6-phosphate + hydrogenphosphate | cytosol | 3.1.3.46 | CJD_RS02590 or CJD_RS02595 | -
ADP:D-fructose-6-phosphate 1-phosphotransferase | ADP + D-Fructose 6-phosphate <=> AMP + D-Fructose 1,6-bisphosphate + proton | cytosol | - | WP_003475430.1 or CJD_RS11355 | -
ITP:D-fructose-6-phosphate 1-phosphotransferase | D-Fructose 6-phosphate + ITP(3-) <=> D-Fructose 1,6-bisphosphate + proton + IDP(3-) | cytosol | - | WP_003474876.1 or CJD_RS07790 | -
Mannose-6-Phosphate Isomerase | D-Mannose 6-phosphate <=> D-Fructose 6-phosphate | cytosol | 5.3.1.8 | CJD_RS14290 or manA [WP_003462511.1] | -
UTP:D-Fructose-6-Phosphate 1-Phosphotransferase | D-Fructose 6-phosphate + UTP => D-Fructose 1,6-bisphosphate + proton + UDP | cytosol | - | WP_003474876.1 or CJD_RS07790 | -
Fucokinase | ATP + L-fucose => ADP + L-Fucose 1-phosphate + proton | cytosol | 2.7.1.52 | WP_003475883.1 or CJD_RS13785 | -
Hexokinase (D-Mannose:ATP) | ATP + D-Mannose => ADP + proton + D-Mannose 6-phosphate | cytosol | 2.7.1.1, 2.7.1.7 | - | -
mannose-1-phosphate guanylyltransferase | GTP + proton + D-Mannose 1-phosphate => GDP-alpha-D-mannose(2-) + Diphosphate | cytosol | 2.7.7.13 | (WP_003457862.1 or CJD_RS08245) or (WP_003457862.1 or CJD_RS08245) | -
Alpha-galactosidase (EC 3.2.1.22) | Water + mannotriose (beta-1,4) <=> D-Galactose + Melibiose | cytosol | 3.2.1.22 | CJD_RS05970 or WP_003474502.1 | -
salicylaldehyde:NAD+ oxidoreductase | Water + Nicotinamide adenine dinucleotide + Salicylaldehyde <=> 2 proton + Nicotinamide adenine dinucleotide - reduced + Salicylic acid, o-Hydroxybenzoic acid | cytosol | - | WP_003476319.1 or CJD_RS16180 | -
xylose isomerase | D-glucose <=> D-Fructose | cytosol | 5.3.1.5 | WP_003474326.1 or (WP_003462349.1 or CJD_RS08460) | -
Hexokinase (D-Fructose:ATP) | ATP + D-Fructose => ADP + D-Fructose 6-phosphate + proton | cytosol | 2.7.1.1, 2.7.1.4 | - | -
UTP:D-Tagatose 6-phosphate 1-phosphotransferase | D-Tagatose 6-phosphate + UTP <=> proton + D-Tagatose 1,6-biphosphate + UDP | cytosol | - | WP_003474876.1 or CJD_RS07790 | -

Genes: WP_003475430.1, CJD_RS11355, WP_003462978.1, CJD_RS02040, CJD_RS13365, CJD_RS02590, CJD_RS02595, WP_003475883.1, CJD_RS13785, WP_003474876.1, CJD_RS07790, WP_003457862.1, CJD_RS08245, CJD_RS14290, manA, CJD_RS05970, WP_003474502.1, WP_003476319.1, CJD_RS16180, CJD_RS05795, WP_003474260.1, WP_003474326.1, WP_003462349.1, CJD_RS08460

Subsystem: Fructose and mannose metabolism